A KEGG organism pathway
Organism: Treponema paraluiscuniculi L2 (Prokaryotes > Bacteria > Spirochaetota > Treponema)
Projected from a reference pathway through KEGG orthologs, so not all of it need apply to this organism.
Only part of this genome's gene assignments is listed here.

Reactions
- alpha-D-Galactose => alpha-D-Galactose 1-phosphate. ATP + alpha-D-Galactose <=> ADP + alpha-D-Galactose 1-phosphate (R01092, EC 2.7.1.6). Catalysed by galactokinase: galK (TPLL2_0418).
- D-Tagatose 6-phosphate <=> D-Tagatose 1,6-bisphosphate. D-Tagatose 6-phosphate + ATP <=> D-Tagatose 1,6-bisphosphate + ADP (R03236, EC 2.7.1.11). Catalysed by 6-phosphofructokinase 1: pfk (TPLL2_0108).
- D-Tagatose 6-phosphate <=> D-Tagatose 1,6-bisphosphate. CTP + D-Tagatose 6-phosphate <=> CDP + D-Tagatose 1,6-bisphosphate (R03237, EC 2.7.1.11). Catalysed by 6-phosphofructokinase 1: pfk.
- D-Tagatose 6-phosphate <=> D-Tagatose 1,6-bisphosphate. UTP + D-Tagatose 6-phosphate <=> UDP + D-Tagatose 1,6-bisphosphate (R03238, EC 2.7.1.11). Catalysed by 6-phosphofructokinase 1: pfk.
- D-Tagatose 6-phosphate <=> D-Tagatose 1,6-bisphosphate. ITP + D-Tagatose 6-phosphate <=> IDP + D-Tagatose 1,6-bisphosphate (R03239, EC 2.7.1.11). Catalysed by 6-phosphofructokinase 1: pfk.
- alpha-D-Glucose <=> alpha-D-Glucose 6-phosphate. ATP + alpha-D-Glucose <=> ADP + alpha-D-Glucose 6-phosphate (R01786, EC 2.7.1.1). Catalysed by hexokinase: TPLL2_0505.
- D-Glucose 1-phosphate <=> alpha-D-Glucose 6-phosphate (R00959, EC 5.4.2.2). Catalysed by phosphoglucomutase: TPLL2_0642.

This pathway is Galactose metabolism - Treponema paraluiscuniculi L2.
KEGG pathway tpaa00052
Class: Metabolism > Carbohydrate metabolism
